A KEGG organism pathway
Organism: Haemophilus influenzae F3047 (nontypeable) (Prokaryotes > Bacteria > other Gammaproteobacteria > Haemophilus)
Projected from a reference pathway through KEGG orthologs, so not all of it need apply to this organism.

[Reaction sequence 1]
Step 1: UDP-N-acetyl-alpha-D-glucosamine => UDP-3-O-(3-hydroxytetradecanoyl)-N-acetylglucosamine. (3R)-3-Hydroxytetradecanoyl-[acyl-carrier protein] + UDP-N-acetyl-alpha-D-glucosamine <=> Acyl-carrier protein + UDP-3-O-(3-hydroxytetradecanoyl)-N-acetylglucosamine (R04567, EC 2.3.1.129). Catalysed by UDP-N-acetylglucosamine acyltransferase: lpxA (HICON_02250).
Step 2: UDP-3-O-(3-hydroxytetradecanoyl)-N-acetylglucosamine => UDP-3-O-(3-hydroxytetradecanoyl)-D-glucosamine. UDP-3-O-(3-hydroxytetradecanoyl)-N-acetylglucosamine + H2O <=> UDP-3-O-(3-hydroxytetradecanoyl)-D-glucosamine + Acetate (R04587, EC 3.5.1.108). Catalysed by UDP-3-O-[3-hydroxymyristoyl] N-acetylglucosamine deacetylase: lpxC (HICON_01550).
Step 3: UDP-3-O-(3-hydroxytetradecanoyl)-D-glucosamine => UDP-2,3-bis(3-hydroxytetradecanoyl)glucosamine. UDP-3-O-(3-hydroxytetradecanoyl)-D-glucosamine + (3R)-3-Hydroxytetradecanoyl-[acyl-carrier protein] <=> UDP-2,3-bis(3-hydroxytetradecanoyl)glucosamine + Acyl-carrier protein (R04550, EC 2.3.1.191). Catalysed by UDP-3-O-[3-hydroxymyristoyl] glucosamine N-acyltransferase: lpxD (HICON_04880).
Step 4: UDP-2,3-bis(3-hydroxytetradecanoyl)glucosamine => Lipid X. UDP-2,3-bis(3-hydroxytetradecanoyl)glucosamine + H2O <=> UMP + Lipid X (R04549, EC 3.6.1.54). Catalysed by UDP-2,3-diacylglucosamine hydrolase: lpxH (HICON_06630).
Step 5: UDP-2,3-bis(3-hydroxytetradecanoyl)glucosamine + Lipid X => Lipid A disaccharide. UDP-2,3-bis(3-hydroxytetradecanoyl)glucosamine + Lipid X <=> UDP + Lipid A disaccharide (R04606, EC 2.4.1.182). Catalysed by lipid-A-disaccharide synthase: lpxB (HICON_02260).
Step 6: Lipid A disaccharide => 2,3,2'3'-Tetrakis(3-hydroxytetradecanoyl)-D-glucosaminyl-1,6-beta-D-glucosamine 1,4'-bisphosphate. ATP + Lipid A disaccharide <=> ADP + 2,3,2'3'-Tetrakis(3-hydroxytetradecanoyl)-D-glucosaminyl-1,6-beta-D-glucosamine 1,4'-bisphosphate (R04657, EC 2.7.1.130). Catalysed by tetraacyldisaccharide 4'-kinase: lpxK (HICON_03350).
Step 7: 2,3,2'3'-Tetrakis(3-hydroxytetradecanoyl)-D-glucosaminyl-1,6-beta-D-glucosamine 1,4'-bisphosphate => 3-Deoxy-D-manno-octulosonyl-lipid IV(A). 2,3,2'3'-Tetrakis(3-hydroxytetradecanoyl)-D-glucosaminyl-1,6-beta-D-glucosamine 1,4'-bisphosphate + CMP-3-deoxy-D-manno-octulosonate <=> 3-Deoxy-D-manno-octulosonyl-lipid IV(A) + CMP (R04658, EC 2.4.99.12). Catalysed by 3-deoxy-D-manno-octulosonic-acid transferase: kdtA (HICON_07440).
Step 8: 3-Deoxy-D-manno-octulosonyl-lipid IV(A) => KDO2-lipid IVA. 3-Deoxy-D-manno-octulosonyl-lipid IV(A) + CMP-3-deoxy-D-manno-octulosonate <=> KDO2-lipid IVA + CMP (R05074, EC 2.4.99.13). Catalysed by 3-deoxy-D-manno-octulosonic-acid transferase: kdtA.
Step 9: KDO2-lipid IVA => Lauroyl-KDO2-lipid IV(A). Dodecanoyl-[acyl-carrier protein] + KDO2-lipid IVA <=> Lauroyl-KDO2-lipid IV(A) + Acyl-carrier protein (R05146, EC 2.3.1.241). Catalysed by Kdo2-lipid IVA lauroyltransferase/acyltransferase: htrB (HICON_16490).
Step 10: Lauroyl-KDO2-lipid IV(A) => KDO2-lipid A. Tetradecanoyl-[acp] + Lauroyl-KDO2-lipid IV(A) <=> KDO2-lipid A + Acyl-carrier protein (R05075, EC 2.3.1.243). Catalysed by lauroyl-Kdo2-lipid IVA myristoyltransferase: msbB (HICON_12760).

[Further reactions]
- 3-Deoxy-D-manno-octulosonyl-lipid IV(A) => 4-O-Phospho-alpha-Kdo-(2->6)-lipid IVA. 3-Deoxy-D-manno-octulosonyl-lipid IV(A) + ATP <=> 4-O-Phospho-alpha-Kdo-(2->6)-lipid IVA + ADP (R09767, EC 2.7.1.166). Catalysed by 3-deoxy-D-manno-octulosonic acid kinase: HICON_12130.
- (9Z)-Hexadec-9-enoyl-KDO2-lipid IV(A) => Palmitoleoyl-myristoyl-KDO2-lipid A. Tetradecanoyl-[acp] + (9Z)-Hexadec-9-enoyl-KDO2-lipid IV(A) <=> Palmitoleoyl-myristoyl-KDO2-lipid A + Acyl-carrier protein (R12197, EC 2.3.1.243). Catalysed by lauroyl-Kdo2-lipid IVA myristoyltransferase: msbB.
- D-Arabinose 5-phosphate => 3-Deoxy-D-manno-octulosonate 8-phosphate. 3-Deoxy-D-manno-octulosonate 8-phosphate + Orthophosphate <=> Phosphoenolpyruvate + D-Arabinose 5-phosphate + H2O (R03254, EC 2.5.1.55). Catalysed by 2-dehydro-3-deoxyphosphooctonate aldolase (KDO 8-P synthase): kdsA (HICON_16210).
- 3-Deoxy-D-manno-octulosonate 8-phosphate => 3-Deoxy-D-manno-octulosonate. 3-Deoxy-D-manno-octulosonate 8-phosphate + H2O <=> 3-Deoxy-D-manno-octulosonate + Orthophosphate (R03350, EC 3.1.3.45). Catalysed by 3-deoxy-D-manno-octulosonate 8-phosphate phosphatase (KDO 8-P phosphatase): HICON_14250.
- 3-Deoxy-D-manno-octulosonate => CMP-3-deoxy-D-manno-octulosonate. CTP + 3-Deoxy-D-manno-octulosonate <=> Diphosphate + CMP-3-deoxy-D-manno-octulosonate (R03351, EC 2.7.7.38). Catalysed by 3-deoxy-manno-octulosonate cytidylyltransferase (CMP-KDO synthetase): kdsB (HICON_03340).
- Sedoheptulose 7-phosphate <=> D-glycero-beta-D-manno-Heptose 7-phosphate (R05645, EC 5.3.1.28). Catalysed by D-sedoheptulose 7-phosphate isomerase: HICON_01140.
- D-glycero-beta-D-manno-Heptose 7-phosphate => D-glycero-beta-D-manno-Heptose 1,7-bisphosphate. ATP + D-glycero-beta-D-manno-Heptose 7-phosphate <=> ADP + D-glycero-beta-D-manno-Heptose 1,7-bisphosphate (R05646, EC 2.7.1.167). Catalysed by D-beta-D-heptose 7-phosphate kinase / D-beta-D-heptose 1-phosphate adenosyltransferase: HICON_16500.
- D-glycero-beta-D-manno-Heptose 1,7-bisphosphate => D-glycero-beta-D-manno-Heptose 1-phosphate. D-glycero-beta-D-manno-Heptose 1,7-bisphosphate + H2O <=> D-glycero-beta-D-manno-Heptose 1-phosphate + Orthophosphate (R05647, EC 3.1.3.82). Catalysed by D-glycero-D-manno-heptose 1,7-bisphosphate phosphatase: HICON_06750.
- D-glycero-beta-D-manno-Heptose 1-phosphate => ADP-D-glycero-beta-D-manno-heptose. ATP + D-glycero-beta-D-manno-Heptose 1-phosphate <=> Diphosphate + ADP-D-glycero-beta-D-manno-heptose (R05644, EC 2.7.7.70). Catalysed by D-beta-D-heptose 7-phosphate kinase / D-beta-D-heptose 1-phosphate adenosyltransferase: HICON_16500.
- ADP-D-glycero-beta-D-manno-heptose <=> ADP-L-glycero-beta-D-manno-heptose (R05176, EC 5.1.3.20). Catalysed by ADP-L-glycero-D-manno-heptose 6-epimerase: rfaD (HICON_01830).
- Sedoheptulose 7-phosphate <=> D-glycero-alpha-D-manno-Heptose 7-phosphate (R09769, EC 5.3.1.28). Catalysed by D-sedoheptulose 7-phosphate isomerase: HICON_01140.
- D-glycero-alpha-D-manno-Heptose 1,7-bisphosphate => D-glycero-alpha-D-manno-Heptose 1-phosphate. D-glycero-alpha-D-manno-Heptose 1,7-bisphosphate + H2O <=> D-glycero-alpha-D-manno-Heptose 1-phosphate + Orthophosphate (R09771, EC 3.1.3.83). Catalysed by D-glycero-D-manno-heptose 1,7-bisphosphate phosphatase: HICON_06750.
- Octadecanoyl-[acyl-carrier protein] + H. pylori KDO2-lipid IVA <=> Stearoyl-KDO2-lipid IVA + Acyl-carrier protein (R12193, EC 2.3.1.-). Catalysed by Kdo2-lipid IVA lauroyltransferase/acyltransferase: htrB.
- D-Arabinose 5-phosphate <=> D-Ribulose 5-phosphate (R01530, EC 5.3.1.13). Catalysed by arabinose-5-phosphate isomerase: HICON_14260.
- 3-Deoxy-D-manno-octulosonyl-lipid IV(A) + CMP-3-deoxy-D-manno-octulosonate <=> Di[3-deoxy-D-manno-octulosonyl]-lipid IV(A) + CMP (R06285, EC 2.4.99.13). Catalysed by 3-deoxy-D-manno-octulosonic-acid transferase: kdtA.

[Other genes on the map]
- rfaF (HICON_01840): ADP-heptose:LPS heptosyltransferase II [K02843; EC 2.4.99.24]
- HICON_05280: putative uncharacterised protein [K02847; EC 2.4.99.26]

This pathway is Lipopolysaccharide biosynthesis - Haemophilus influenzae F3047 (nontypeable).
KEGG pathway hil00540
Class: Metabolism > Glycan biosynthesis and metabolism

[Modules complete in this genome]
- KDO2-lipid A biosynthesis, Raetz pathway, LpxL-LpxM type (M00060)
